One subsystem of 1262929.0 (lanl/friendlyNets), a genome-scale metabolic model of Prevotella sp. CAG:520: 8 reactions and 9 genes.
The model file names no subsystems; reactions are grouped by the subsystem or pathway that their identifiers have in BiGG, VMH, KEGG or MetaCyc, so a group may be only a fragment of its pathway.

1. Pyruvate:carbon-dioxide ligase (ADP-forming), EC 6.4.1.1
   H2CO3 + ATP + Pyruvate → ADP + Phosphate + Oxaloacetate + H+  (cytosol)
   Genes: CDB04341.1

2. (S)-malate:NAD+ oxidoreductase, EC 1.1.1.299, 1.1.1.37
   L-Malate + NAD ⇌ NADH + Oxaloacetate + H+  (cytosol)
   Genes: CDB05413.1

3. (S)-malate hydro-lyase (fumarate-forming), EC 4.2.1.2
   L-Malate ⇌ H2O + Fumarate  (cytosol)
   Genes: CDB04147.1

4. Isocitrate:NADP+ oxidoreductase (decarboxylating), EC 1.1.1.42
   Isocitrate + NADP ⇌ NADPH + H+ + Oxalosuccinate  (cytosol)
   Genes: CDB05677.1

5. oxalosuccinate carboxy-lyase (2-oxoglutarate-forming), EC 1.1.1.42, 4.1.1.-
   Oxalosuccinate + H+ → 2-Oxoglutarate + CO2  (cytosol)
   Genes: CDB05677.1

6. 2-oxoglutarate:ferredoxin oxidoreductase (decarboxylating), EC 1.2.7.3
   CoA + 2-Oxoglutarate + 2 Oxidizedferredoxin → CO2 + H+ + Succinyl-CoA + 2 Reducedferredoxin  (cytosol)
   Genes: CDB05800.1 or CDB05803.1 or CDB05801.1 or CDB05802.1

7. isocitrate hydro-lyase (cis-aconitate-forming), EC 4.2.1.3
   Isocitrate ⇌ cis-Aconitate + H2O  (cytosol)
   Genes: CDB05676.1

8. citrate hydro-lyase (cis-aconitate-forming), EC 4.2.1.3, 4.2.1.4
   Citrate ⇌ H2O + cis-Aconitate  (cytosol)
   Genes: CDB05676.1

Subsystem: Citrate cycle (TCA cycle)